Metabolic pathways - Chlamydia trachomatis RC-J/971 (part 1 of 3)
KEGG pathway cttj01100
Organism: Chlamydia trachomatis RC-J/971 (Prokaryotes > Bacteria > Chlamydiota > Chlamydia)
Derived from the reference map by orthology, which does not show that the pathway is active here.
Class: Pathway map

Fatty acid biosynthesis, elongation (module M00083, complete in this genome)
Step 1: Acetyl-[acyl-carrier protein] + Malonyl-[acyl-carrier protein] <=> Acetoacetyl-[acp]. Acetyl-[acyl-carrier protein] + Malonyl-[acyl-carrier protein] <=> Acetoacetyl-[acp] + CO2 + Acyl-carrier protein (R04355, EC 2.3.1.179). Catalysed by 3-oxoacyl-[acyl-carrier-protein] synthase II: CTRC971_04085.
Step 2: Acetoacetyl-[acp] <=> (3R)-3-Hydroxybutanoyl-[acyl-carrier protein]. (3R)-3-Hydroxybutanoyl-[acyl-carrier protein] + NADP+ <=> Acetoacetyl-[acp] + NADPH + H+ (R04533, EC 1.1.1.100). Catalysed by 3-oxoacyl-[acyl-carrier protein] reductase: fabG (CTRC971_01220).
Step 3: (3R)-3-Hydroxybutanoyl-[acyl-carrier protein] <=> But-2-enoyl-[acyl-carrier protein]. (3R)-3-Hydroxybutanoyl-[acyl-carrier protein] <=> But-2-enoyl-[acyl-carrier protein] + H2O (R04428, EC 4.2.1.59). Catalysed by 3-hydroxyacyl-[acyl-carrier-protein] dehydratase: fabZ (CTRC971_02805).
Step 4: But-2-enoyl-[acyl-carrier protein] <=> Butyryl-[acp]. Butyryl-[acp] + NAD+ <=> But-2-enoyl-[acyl-carrier protein] + NADH + H+ (R04429, EC 1.3.1.9). Catalysed by enoyl-[acyl-carrier protein] reductase I: CTRC971_00545. Alternatively: Butyryl-[acp] + NADP+ <=> But-2-enoyl-[acyl-carrier protein] + NADPH + H+ (R04430, EC 1.3.1.10). Catalysed by enoyl-[acyl-carrier protein] reductase I: CTRC971_00545.
Step 5: Butyryl-[acp] + Malonyl-[acyl-carrier protein] <=> 3-Oxohexanoyl-[acp]. Butyryl-[acp] + Malonyl-[acyl-carrier protein] <=> 3-Oxohexanoyl-[acp] + CO2 + Acyl-carrier protein (R04952, EC 2.3.1.179). Catalysed by 3-oxoacyl-[acyl-carrier-protein] synthase II: CTRC971_04085.
Step 6: 3-Oxohexanoyl-[acp] <=> (3R)-3-Hydroxyhexanoyl-[acyl-carrier protein]. (3R)-3-Hydroxyhexanoyl-[acyl-carrier protein] + NADP+ <=> 3-Oxohexanoyl-[acp] + NADPH + H+ (R04953, EC 1.1.1.100). Catalysed by 3-oxoacyl-[acyl-carrier protein] reductase: fabG.
Step 7: (3R)-3-Hydroxyhexanoyl-[acyl-carrier protein] <=> trans-Hex-2-enoyl-[acp]. (3R)-3-Hydroxyhexanoyl-[acyl-carrier protein] <=> trans-Hex-2-enoyl-[acp] + H2O (R04954, EC 4.2.1.59). Catalysed by 3-hydroxyacyl-[acyl-carrier-protein] dehydratase: fabZ.
Step 8: trans-Hex-2-enoyl-[acp] <=> Hexanoyl-[acp]. Hexanoyl-[acp] + NAD+ <=> trans-Hex-2-enoyl-[acp] + NADH + H+ (R04955, EC 1.3.1.9). Catalysed by enoyl-[acyl-carrier protein] reductase I: CTRC971_00545. Alternatively: Hexanoyl-[acp] + NADP+ <=> trans-Hex-2-enoyl-[acp] + NADPH + H+ (R04956, EC 1.3.1.10). Catalysed by enoyl-[acyl-carrier protein] reductase I: CTRC971_00545.
Step 9: Hexanoyl-[acp] + Malonyl-[acyl-carrier protein] <=> 3-Oxooctanoyl-[acp]. Hexanoyl-[acp] + Malonyl-[acyl-carrier protein] <=> 3-Oxooctanoyl-[acp] + CO2 + Acyl-carrier protein (R04957, EC 2.3.1.179). Catalysed by 3-oxoacyl-[acyl-carrier-protein] synthase II: CTRC971_04085.
Step 10: 3-Oxooctanoyl-[acp] <=> (3R)-3-Hydroxyoctanoyl-[acyl-carrier protein]. (3R)-3-Hydroxyoctanoyl-[acyl-carrier protein] + NADP+ <=> 3-Oxooctanoyl-[acp] + NADPH + H+ (R04536, EC 1.1.1.100). Catalysed by 3-oxoacyl-[acyl-carrier protein] reductase: fabG.
Step 11: (3R)-3-Hydroxyoctanoyl-[acyl-carrier protein] <=> trans-Oct-2-enoyl-[acp]. (3R)-3-Hydroxyoctanoyl-[acyl-carrier protein] <=> trans-Oct-2-enoyl-[acp] + H2O (R04537, EC 4.2.1.59). Catalysed by 3-hydroxyacyl-[acyl-carrier-protein] dehydratase: fabZ.
Step 12: trans-Oct-2-enoyl-[acp] <=> Octanoyl-[acp]. Octanoyl-[acp] + NAD+ <=> trans-Oct-2-enoyl-[acp] + NADH + H+ (R04958, EC 1.3.1.9). Catalysed by enoyl-[acyl-carrier protein] reductase I: CTRC971_00545. Alternatively: Octanoyl-[acp] + NADP+ <=> trans-Oct-2-enoyl-[acp] + NADPH + H+ (R04959, EC 1.3.1.10). Catalysed by enoyl-[acyl-carrier protein] reductase I: CTRC971_00545.
Step 13: Octanoyl-[acp] + Malonyl-[acyl-carrier protein] <=> 3-Oxodecanoyl-[acp]. Octanoyl-[acp] + Malonyl-[acyl-carrier protein] <=> 3-Oxodecanoyl-[acp] + CO2 + Acyl-carrier protein (R04960, EC 2.3.1.179). Catalysed by 3-oxoacyl-[acyl-carrier-protein] synthase II: CTRC971_04085.
Step 14: 3-Oxodecanoyl-[acp] <=> (3R)-3-Hydroxydecanoyl-[acyl-carrier protein]. (3R)-3-Hydroxydecanoyl-[acyl-carrier protein] + NADP+ <=> 3-Oxodecanoyl-[acp] + NADPH (R04534, EC 1.1.1.100). Catalysed by 3-oxoacyl-[acyl-carrier protein] reductase: fabG.
Step 15: (3R)-3-Hydroxydecanoyl-[acyl-carrier protein] <=> trans-Dec-2-enoyl-[acp]. (3R)-3-Hydroxydecanoyl-[acyl-carrier protein] <=> trans-Dec-2-enoyl-[acp] + H2O (R04535, EC 4.2.1.59). Catalysed by 3-hydroxyacyl-[acyl-carrier-protein] dehydratase: fabZ.
Step 16: trans-Dec-2-enoyl-[acp] <=> Decanoyl-[acp]. Decanoyl-[acp] + NAD+ <=> trans-Dec-2-enoyl-[acp] + NADH + H+ (R04961, EC 1.3.1.9). Catalysed by enoyl-[acyl-carrier protein] reductase I: CTRC971_00545. Alternatively: Decanoyl-[acp] + NADP+ <=> trans-Dec-2-enoyl-[acp] + NADPH + H+ (R04962, EC 1.3.1.10). Catalysed by enoyl-[acyl-carrier protein] reductase I: CTRC971_00545.
Step 17: Decanoyl-[acp] + Malonyl-[acyl-carrier protein] <=> 3-Oxododecanoyl-[acp]. Decanoyl-[acp] + Malonyl-[acyl-carrier protein] <=> 3-Oxododecanoyl-[acp] + CO2 + Acyl-carrier protein (R04963, EC 2.3.1.179). Catalysed by 3-oxoacyl-[acyl-carrier-protein] synthase II: CTRC971_04085.
Step 18: 3-Oxododecanoyl-[acp] <=> (3R)-3-Hydroxydodecanoyl-[acyl-carrier protein]. (3R)-3-Hydroxydodecanoyl-[acyl-carrier protein] + NADP+ <=> 3-Oxododecanoyl-[acp] + NADPH + H+ (R04964, EC 1.1.1.100). Catalysed by 3-oxoacyl-[acyl-carrier protein] reductase: fabG.
Step 19: (3R)-3-Hydroxydodecanoyl-[acyl-carrier protein] <=> trans-Dodec-2-enoyl-[acp]. (3R)-3-Hydroxydodecanoyl-[acyl-carrier protein] <=> trans-Dodec-2-enoyl-[acp] + H2O (R04965, EC 4.2.1.59). Catalysed by 3-hydroxyacyl-[acyl-carrier-protein] dehydratase: fabZ.
Step 20: trans-Dodec-2-enoyl-[acp] <=> Dodecanoyl-[acyl-carrier protein]. Dodecanoyl-[acyl-carrier protein] + NAD+ <=> trans-Dodec-2-enoyl-[acp] + NADH + H+ (R04724, EC 1.3.1.9). Catalysed by enoyl-[acyl-carrier protein] reductase I: CTRC971_00545. Alternatively: Dodecanoyl-[acyl-carrier protein] + NADP+ <=> trans-Dodec-2-enoyl-[acp] + NADPH + H+ (R04725, EC 1.3.1.10). Catalysed by enoyl-[acyl-carrier protein] reductase I: CTRC971_00545.
Step 21: Dodecanoyl-[acyl-carrier protein] + Malonyl-[acyl-carrier protein] <=> 3-Oxotetradecanoyl-[acp]. Dodecanoyl-[acyl-carrier protein] + Malonyl-[acyl-carrier protein] <=> 3-Oxotetradecanoyl-[acp] + CO2 + Acyl-carrier protein (R04726, EC 2.3.1.179). Catalysed by 3-oxoacyl-[acyl-carrier-protein] synthase II: CTRC971_04085.
Step 22: 3-Oxotetradecanoyl-[acp] <=> (3R)-3-Hydroxytetradecanoyl-[acyl-carrier protein]. (3R)-3-Hydroxytetradecanoyl-[acyl-carrier protein] + NADP+ <=> 3-Oxotetradecanoyl-[acp] + NADPH + H+ (R04566, EC 1.1.1.100). Catalysed by 3-oxoacyl-[acyl-carrier protein] reductase: fabG.
Step 23: (3R)-3-Hydroxytetradecanoyl-[acyl-carrier protein] <=> trans-Tetradec-2-enoyl-[acp]. (3R)-3-Hydroxytetradecanoyl-[acyl-carrier protein] <=> trans-Tetradec-2-enoyl-[acp] + H2O (R04568, EC 4.2.1.59). Catalysed by 3-hydroxyacyl-[acyl-carrier-protein] dehydratase: fabZ.
Step 24: trans-Tetradec-2-enoyl-[acp] <=> Tetradecanoyl-[acp]. Tetradecanoyl-[acp] + NAD+ <=> trans-Tetradec-2-enoyl-[acp] + NADH + H+ (R04966, EC 1.3.1.9). Catalysed by enoyl-[acyl-carrier protein] reductase I: CTRC971_00545. Alternatively: Tetradecanoyl-[acp] + NADP+ <=> trans-Tetradec-2-enoyl-[acp] + NADPH + H+ (R04967, EC 1.3.1.10). Catalysed by enoyl-[acyl-carrier protein] reductase I: CTRC971_00545.
Step 25: Tetradecanoyl-[acp] + Malonyl-[acyl-carrier protein] <=> 3-Oxohexadecanoyl-[acp]. Tetradecanoyl-[acp] + Malonyl-[acyl-carrier protein] <=> 3-Oxohexadecanoyl-[acp] + CO2 + Acyl-carrier protein (R04968, EC 2.3.1.179). Catalysed by 3-oxoacyl-[acyl-carrier-protein] synthase II: CTRC971_04085.
Step 26: 3-Oxohexadecanoyl-[acp] <=> (3R)-3-Hydroxypalmitoyl-[acyl-carrier protein]. (3R)-3-Hydroxypalmitoyl-[acyl-carrier protein] + NADP+ <=> 3-Oxohexadecanoyl-[acp] + NADPH + H+ (R04543, EC 1.1.1.100). Catalysed by 3-oxoacyl-[acyl-carrier protein] reductase: fabG.
Step 27: (3R)-3-Hydroxypalmitoyl-[acyl-carrier protein] <=> trans-Hexadec-2-enoyl-[acp]. (3R)-3-Hydroxypalmitoyl-[acyl-carrier protein] <=> trans-Hexadec-2-enoyl-[acp] + H2O (R04544, EC 4.2.1.59). Catalysed by 3-hydroxyacyl-[acyl-carrier-protein] dehydratase: fabZ.
Step 28: trans-Hexadec-2-enoyl-[acp] <=> Hexadecanoyl-[acp]. Hexadecanoyl-[acp] + NAD+ <=> trans-Hexadec-2-enoyl-[acp] + NADH + H+ (R04969, EC 1.3.1.9). Catalysed by enoyl-[acyl-carrier protein] reductase I: CTRC971_00545. Alternatively: Hexadecanoyl-[acp] + NADP+ <=> trans-Hexadec-2-enoyl-[acp] + NADPH + H+ (R04970, EC 1.3.1.10). Catalysed by enoyl-[acyl-carrier protein] reductase I: CTRC971_00545.

Pentose phosphate pathway (Pentose phosphate cycle) (module M00004, complete in this genome)
Step 1: beta-D-Glucose 6-phosphate <=> D-Glucono-1,5-lactone 6-phosphate. beta-D-Glucose 6-phosphate + NADP+ <=> D-Glucono-1,5-lactone 6-phosphate + NADPH + H+ (R02736, EC 1.1.1.363, 1.1.1.49). Catalysed by glucose-6-phosphate 1-dehydrogenase: CTRC971_00955. Alternatively: beta-D-Glucose 6-phosphate + NAD+ <=> D-Glucono-1,5-lactone 6-phosphate + NADH + H+ (R10907, EC 1.1.1.363). Catalysed by glucose-6-phosphate 1-dehydrogenase: CTRC971_00955.
Step 2: D-Glucono-1,5-lactone 6-phosphate <=> 6-Phospho-D-gluconate. D-Glucono-1,5-lactone 6-phosphate + H2O <=> 6-Phospho-D-gluconate (R02035, EC 3.1.1.31). Catalysed by 6-phosphogluconolactonase: CTRC971_00960.
Step 3: 6-Phospho-D-gluconate <=> D-Ribulose 5-phosphate. 6-Phospho-D-gluconate + NADP+ <=> D-Ribulose 5-phosphate + CO2 + NADPH + H+ (R01528, EC 1.1.1.44). Catalysed by 6-phosphogluconate dehydrogenase: CTRC971_00340. Alternatively: 6-Phospho-D-gluconate + NAD+ <=> D-Ribulose 5-phosphate + CO2 + NADH + H+ (R10221, EC 1.1.1.343). Catalysed by 6-phosphogluconate dehydrogenase: CTRC971_00340.
Step 4: D-Ribulose 5-phosphate <=> D-Xylulose 5-phosphate (R01529, EC 5.1.3.1). Catalysed by ribulose-phosphate 3-epimerase: CTRC971_00635.
Step 5: From the product of step 3: D-Ribulose 5-phosphate <=> D-Ribose 5-phosphate. D-Ribose 5-phosphate <=> D-Ribulose 5-phosphate (R01056, EC 5.3.1.6). Catalysed by ribose 5-phosphate isomerase A: CTRC971_01095.
Step 6: D-Ribose 5-phosphate + D-Xylulose 5-phosphate <=> Sedoheptulose 7-phosphate + D-Glyceraldehyde 3-phosphate. Sedoheptulose 7-phosphate + D-Glyceraldehyde 3-phosphate <=> D-Ribose 5-phosphate + D-Xylulose 5-phosphate (R01641, EC 2.2.1.1). Catalysed by transketolase: CTRC971_03980.
Step 7: Sedoheptulose 7-phosphate + D-Glyceraldehyde 3-phosphate <=> D-Erythrose 4-phosphate + D-Fructose 6-phosphate (R08575, EC 2.2.1.2). Catalysed by transaldolase: CTRC971_01600.
Step 8: D-Erythrose 4-phosphate + D-Xylulose 5-phosphate <=> D-Fructose 6-phosphate + D-Glyceraldehyde 3-phosphate. D-Fructose 6-phosphate + D-Glyceraldehyde 3-phosphate <=> D-Erythrose 4-phosphate + D-Xylulose 5-phosphate (R01067, EC 2.2.1.1). Catalysed by transketolase: CTRC971_03980.
Step 9: D-Fructose 6-phosphate <=> alpha-D-Glucose 6-phosphate. alpha-D-Glucose 6-phosphate <=> D-Fructose 6-phosphate (R13199, EC 5.3.1.9). Catalysed by glucose-6-phosphate isomerase: pgi (CTRC971_01965).
Step 10: alpha-D-Glucose 6-phosphate <=> beta-D-Glucose 6-phosphate (R02739, EC 5.3.1.9). Catalysed by glucose-6-phosphate isomerase: pgi.

Heme biosynthesis, plants and bacteria, glutamate => heme (module M00121, complete in this genome)
Step 1: L-Glutamate <=> L-Glutamyl-tRNA(Glu). tRNA(Glu) + L-Glutamate + ATP <=> L-Glutamyl-tRNA(Glu) + Diphosphate + AMP (R05578, EC 6.1.1.17). Catalysed by glutamyl-tRNA synthetase: gltX (CTRC971_02325).
Step 2: L-Glutamyl-tRNA(Glu) <=> (S)-4-Amino-5-oxopentanoate. L-Glutamyl-tRNA(Glu) + NADPH + H+ <=> (S)-4-Amino-5-oxopentanoate + tRNA(Glu) + NADP+ (R04109, EC 1.2.1.70). Catalysed by glutamyl-tRNA reductase: hemA (CTRC971_03510).
Step 3: (S)-4-Amino-5-oxopentanoate <=> 5-Aminolevulinate. 5-Aminolevulinate <=> (S)-4-Amino-5-oxopentanoate (R02272, EC 5.4.3.8). Catalysed by glutamate-1-semialdehyde 2,1-aminomutase: CTRC971_01080.
Step 4: 5-Aminolevulinate <=> Porphobilinogen. 2 5-Aminolevulinate <=> Porphobilinogen + 2 H2O (R00036, EC 4.2.1.24). Catalysed by porphobilinogen synthase: CTRC971_03350.
Step 5: Porphobilinogen <=> Hydroxymethylbilane. 4 Porphobilinogen + H2O <=> Hydroxymethylbilane + 4 Ammonia (R00084, EC 2.5.1.61). Catalysed by hydroxymethylbilane synthase: CTRC971_01535.
Step 6: Hydroxymethylbilane <=> Uroporphyrinogen III. Hydroxymethylbilane <=> Uroporphyrinogen III + H2O (R03165, EC 4.2.1.75). Catalysed by uroporphyrinogen-III synthase: hemD (CTRC971_02260).
Step 7: Uroporphyrinogen III <=> Coproporphyrinogen III. Uroporphyrinogen III <=> Coproporphyrinogen III + 4 CO2 (R03197, EC 4.1.1.37). Catalysed by uroporphyrinogen decarboxylase: hemE (CTRC971_03960).
Step 8: Coproporphyrinogen III <=> Protoporphyrinogen IX. Coproporphyrinogen III + 2 S-Adenosyl-L-methionine <=> Protoporphyrinogen IX + 2 CO2 + 2 L-Methionine + 2 5'-Deoxyadenosine (R06895, EC 1.3.98.3). Catalysed by oxygen-independent coproporphyrinogen III oxidase: CTRC971_03955.
Step 9: Protoporphyrinogen IX <=> Protoporphyrin. Protoporphyrinogen IX + 3 Oxygen <=> Protoporphyrin + 3 Hydrogen peroxide (R03222, EC 1.3.3.4). Catalysed by protoporphyrinogen/coproporphyrinogen III oxidase: CTRC971_03950.
Step 10: Protoporphyrin <=> Heme. Protoporphyrin + Fe2+ <=> Heme + 2 H+ (R00310, EC 4.98.1.1). Catalysed by protoporphyrin/coproporphyrin ferrochelatase: hemH (CTRC971_02560).

Tetrahydrofolate biosynthesis, mediated by ribA and trpF, GTP => THF (module M00840, complete in this genome)
Step 1: GTP <=> 2,5-Diamino-6-(5-phospho-D-ribosylamino)pyrimidin-4(3H)-one. GTP + 4 H2O <=> Formate + 2,5-Diamino-6-(5-phospho-D-ribosylamino)pyrimidin-4(3H)-one + 2 Orthophosphate (R00425, EC 3.5.4.25). Catalysed by 3,4-dihydroxy 2-butanone 4-phosphate synthase / GTP cyclohydrolase II: CTRC971_03875.
Step 2: 2,5-Diamino-6-(5-phospho-D-ribosylamino)pyrimidin-4(3H)-one <=> Dihydroneopterin phosphate. 2,5-Diamino-6-(5-phospho-D-ribosylamino)pyrimidin-4(3H)-one <=> Dihydroneopterin phosphate + H2O (R11072, EC 4.2.1.160). Catalysed by 2,5-diamino-6-(5-phospho-D-ribosylamino)pyrimidin-4(3H)-one isomerase/dehydratase: CTRC971_01680.
Step 3: Dihydroneopterin phosphate <=> 7,8-Dihydroneopterin. Reaction R04621. No gene is listed for this step.
Step 4: 7,8-Dihydroneopterin <=> 6-(Hydroxymethyl)-7,8-dihydropterin. 7,8-Dihydroneopterin <=> Glycolaldehyde + 6-(Hydroxymethyl)-7,8-dihydropterin (R03504, EC 4.1.2.25). Catalysed by 7,8-dihydroneopterin aldolase/epimerase/oxygenase: CTRC971_03245.
Step 5: 6-(Hydroxymethyl)-7,8-dihydropterin <=> 6-Hydroxymethyl-7,8-dihydropterin diphosphate. ATP + 6-(Hydroxymethyl)-7,8-dihydropterin <=> AMP + 6-Hydroxymethyl-7,8-dihydropterin diphosphate (R03503, EC 2.7.6.3). Catalysed by 2-amino-4-hydroxy-6-hydroxymethyldihydropteridine diphosphokinase / dihydropteroate synthase: CTRC971_03240.
Step 6: From the product of step 4: 6-(Hydroxymethyl)-7,8-dihydropterin <=> Dihydropteroate. 6-(Hydroxymethyl)-7,8-dihydropterin + 4-Aminobenzoate <=> Dihydropteroate + H2O (R03066, EC 2.5.1.15). Catalysed by 2-amino-4-hydroxy-6-hydroxymethyldihydropteridine diphosphokinase / dihydropteroate synthase: CTRC971_03240.
Step 7: From the product of step 5: 6-Hydroxymethyl-7,8-dihydropterin diphosphate <=> Dihydropteroate. 6-Hydroxymethyl-7,8-dihydropterin diphosphate + 4-Aminobenzoate <=> Diphosphate + Dihydropteroate (R03067, EC 2.5.1.15). Catalysed by 2-amino-4-hydroxy-6-hydroxymethyldihydropteridine diphosphokinase / dihydropteroate synthase: CTRC971_03240.
Step 8: Dihydropteroate <=> Dihydrofolate. ATP + Dihydropteroate + L-Glutamate <=> ADP + Orthophosphate + Dihydrofolate (R02237, EC 6.3.2.12, 6.3.2.17). Catalysed by dihydrofolate synthase / folylpolyglutamate synthase: CTRC971_03230.
Step 9: Dihydrofolate <=> Tetrahydrofolate. Tetrahydrofolate + NAD+ <=> Dihydrofolate + NADH + H+ (R00936, EC 1.5.1.3). Catalysed by dihydrofolate reductase: CTRC971_03235. Alternatively: Tetrahydrofolate + NADP+ <=> Dihydrofolate + NADPH + H+ (R00939, EC 1.5.1.3). Catalysed by dihydrofolate reductase: CTRC971_03235.

Deoxyribonucleotide biosynthesis, ADP/GDP/CDP/UDP => dATP/dGTP/dCTP/dUTP (module M00053, complete in this genome)
Step 1: ADP <=> dADP. dADP + Thioredoxin disulfide + H2O <=> Thioredoxin + ADP (R02017, EC 1.17.4.1). Catalysed by ribonucleoside-diphosphate reductase alpha chain: CTRC971_04415; ribonucleoside-diphosphate reductase beta chain: CTRC971_04420.
Step 2: dADP <=> dATP. ATP + dADP <=> ADP + dATP (R01137, EC 2.7.4.6). Catalysed by nucleoside-diphosphate kinase: ndk (CTRC971_02645).
Step 3: New starting compound: GDP <=> dGDP. dGDP + Thioredoxin disulfide + H2O <=> GDP + Thioredoxin (R02019, EC 1.17.4.1). Catalysed by ribonucleoside-diphosphate reductase alpha chain: CTRC971_04415; ribonucleoside-diphosphate reductase beta chain: CTRC971_04420.
Step 4: dGDP <=> dGTP. ATP + dGDP <=> ADP + dGTP (R01857, EC 2.7.4.6). Catalysed by nucleoside-diphosphate kinase: ndk.
Step 5: New starting compound: CDP <=> dCDP. dCDP + Thioredoxin disulfide + H2O <=> Thioredoxin + CDP (R02024, EC 1.17.4.1). Catalysed by ribonucleoside-diphosphate reductase alpha chain: CTRC971_04415; ribonucleoside-diphosphate reductase beta chain: CTRC971_04420.
Step 6: dCDP <=> dCTP. ATP + dCDP <=> ADP + dCTP (R02326, EC 2.7.4.6). Catalysed by nucleoside-diphosphate kinase: ndk.
Step 7: New starting compound: UDP <=> dUDP. dUDP + Thioredoxin disulfide + H2O <=> Thioredoxin + UDP (R02018, EC 1.17.4.1). Catalysed by ribonucleoside-diphosphate reductase alpha chain: CTRC971_04415; ribonucleoside-diphosphate reductase beta chain: CTRC971_04420.
Step 8: dUDP <=> dUTP. ATP + dUDP <=> ADP + dUTP (R02331, EC 2.7.4.6). Catalysed by nucleoside-diphosphate kinase: ndk.

Shikimate pathway, phosphoenolpyruvate + erythrose-4P => chorismate (module M00022, complete in this genome)
Step 1: Phosphoenolpyruvate + D-Erythrose 4-phosphate <=> 2-Dehydro-3-deoxy-D-arabino-heptonate 7-phosphate. Phosphoenolpyruvate + D-Erythrose 4-phosphate + H2O <=> 2-Dehydro-3-deoxy-D-arabino-heptonate 7-phosphate + Orthophosphate (R01826, EC 2.5.1.54). Catalysed by 3-deoxy-7-phosphoheptulonate synthase: CTRC971_01985.
Step 2: 2-Dehydro-3-deoxy-D-arabino-heptonate 7-phosphate <=> 3-Dehydroquinate. 2-Dehydro-3-deoxy-D-arabino-heptonate 7-phosphate <=> 3-Dehydroquinate + Orthophosphate (R03083, EC 4.2.3.4). Catalysed by 3-dehydroquinate synthase: aroB (CTRC971_01920).
Step 3: 3-Dehydroquinate <=> 3-Dehydroshikimate. 3-Dehydroquinate <=> 3-Dehydroshikimate + H2O (R03084, EC 4.2.1.10). Catalysed by 3-dehydroquinate dehydratase / shikimate dehydrogenase: aroDE (CTRC971_01925).
Step 4: 3-Dehydroshikimate <=> Shikimate. Shikimate + NADP+ <=> 3-Dehydroshikimate + NADPH + H+ (R02413, EC 1.1.1.25). Catalysed by 3-dehydroquinate dehydratase / shikimate dehydrogenase: aroDE.
Step 5: Shikimate <=> Shikimate 3-phosphate. ATP + Shikimate <=> ADP + Shikimate 3-phosphate (R02412, EC 2.7.1.71). Catalysed by shikimate kinase: CTRC971_01910.
Step 6: Shikimate 3-phosphate <=> 5-O-(1-Carboxyvinyl)-3-phosphoshikimate. Phosphoenolpyruvate + Shikimate 3-phosphate <=> Orthophosphate + 5-O-(1-Carboxyvinyl)-3-phosphoshikimate (R03460, EC 2.5.1.19). Catalysed by 3-phosphoshikimate 1-carboxyvinyltransferase: CTRC971_01905.
Step 7: 5-O-(1-Carboxyvinyl)-3-phosphoshikimate <=> Chorismate. 5-O-(1-Carboxyvinyl)-3-phosphoshikimate <=> Chorismate + Orthophosphate (R01714, EC 4.2.3.5). Catalysed by chorismate synthase: CTRC971_01915.

UDP-MurNAc biosynthesis, Fru-6P => UDP-MurNAc (module M00995, complete in this genome)
Step 1: D-Fructose 6-phosphate <=> D-Glucosamine 6-phosphate. L-Glutamine + D-Fructose 6-phosphate <=> L-Glutamate + D-Glucosamine 6-phosphate (R00768, EC 2.6.1.16). Catalysed by glutamine---fructose-6-phosphate transaminase (isomerizing): CTRC971_04355.
Step 2: D-Glucosamine 6-phosphate <=> alpha-D-Glucosamine 1-phosphate. alpha-D-Glucosamine 1-phosphate <=> D-Glucosamine 6-phosphate (R02060, EC 5.4.2.10). Catalysed by phosphoglucosamine mutase: glmM (CTRC971_04350).
Step 3: alpha-D-Glucosamine 1-phosphate <=> N-Acetyl-alpha-D-glucosamine 1-phosphate. Acetyl-CoA + alpha-D-Glucosamine 1-phosphate <=> CoA + N-Acetyl-alpha-D-glucosamine 1-phosphate (R05332, EC 2.3.1.157). Catalysed by bifunctional UDP-N-acetylglucosamine pyrophosphorylase / glucosamine-1-phosphate N-acetyltransferase: CTRC971_03325.
Step 4: N-Acetyl-alpha-D-glucosamine 1-phosphate <=> UDP-N-acetyl-alpha-D-glucosamine. UTP + N-Acetyl-alpha-D-glucosamine 1-phosphate <=> Diphosphate + UDP-N-acetyl-alpha-D-glucosamine (R00416, EC 2.7.7.23). Catalysed by UDP-N-acetylglucosamine/UDP-N-acetylgalactosamine diphosphorylase: CTRC971_03785; bifunctional UDP-N-acetylglucosamine pyrophosphorylase / glucosamine-1-phosphate N-acetyltransferase: CTRC971_03325.
Step 5: UDP-N-acetyl-alpha-D-glucosamine <=> UDP-N-acetyl-3-(1-carboxyvinyl)-D-glucosamine. Phosphoenolpyruvate + UDP-N-acetyl-alpha-D-glucosamine <=> UDP-N-acetyl-3-(1-carboxyvinyl)-D-glucosamine + Orthophosphate (R00660, EC 2.5.1.7). Catalysed by UDP-N-acetylglucosamine 1-carboxyvinyltransferase: CTRC971_02385.
Step 6: UDP-N-acetyl-3-(1-carboxyvinyl)-D-glucosamine <=> UDP-N-acetylmuramate. UDP-N-acetylmuramate + NAD+ <=> UDP-N-acetyl-3-(1-carboxyvinyl)-D-glucosamine + NADH + H+ (R03191, EC 1.3.1.98). Catalysed by UDP-N-acetylmuramate dehydrogenase: murB (CTRC971_04435). Alternatively: UDP-N-acetylmuramate + NADP+ <=> UDP-N-acetyl-3-(1-carboxyvinyl)-D-glucosamine + NADPH + H+ (R03192, EC 1.3.1.98). Catalysed by UDP-N-acetylmuramate dehydrogenase: murB.

Glycolysis, core module involving three-carbon compounds (module M00002, complete in this genome)
Step 1: Glycerone phosphate <=> D-Glyceraldehyde 3-phosphate. D-Glyceraldehyde 3-phosphate <=> Glycerone phosphate (R01015, EC 5.3.1.1). Catalysed by triosephosphate isomerase (TIM): tpiA (CTRC971_01685).
Step 2: D-Glyceraldehyde 3-phosphate <=> 3-Phospho-D-glyceroyl phosphate. D-Glyceraldehyde 3-phosphate + Orthophosphate + NAD+ <=> 3-Phospho-D-glyceroyl phosphate + NADH + H+ (R01061, EC 1.2.1.12). Catalysed by glyceraldehyde 3-phosphate dehydrogenase (phosphorylating): CTRC971_02670.
Step 3: 3-Phospho-D-glyceroyl phosphate <=> 3-Phospho-D-glycerate. ATP + 3-Phospho-D-glycerate <=> ADP + 3-Phospho-D-glyceroyl phosphate (R01512, EC 2.7.2.3). Catalysed by phosphoglycerate kinase: pgk (CTRC971_03670).
Step 4: 3-Phospho-D-glycerate <=> 2-Phospho-D-glycerate. 2-Phospho-D-glycerate <=> 3-Phospho-D-glycerate (R01518, EC 5.4.2.11). Catalysed by 2,3-bisphosphoglycerate-dependent phosphoglycerate mutase: CTRC971_03825.
Step 5: 2-Phospho-D-glycerate <=> Phosphoenolpyruvate. 2-Phospho-D-glycerate <=> Phosphoenolpyruvate + H2O (R00658, EC 4.2.1.11). Catalysed by enolase 1/2/3: eno (CTRC971_03095).
Step 6: Phosphoenolpyruvate <=> Pyruvate. ATP + Pyruvate <=> ADP + Phosphoenolpyruvate (R00200, EC 2.7.1.40). Catalysed by pyruvate kinase: CTRC971_01710.

Pyrimidine ribonucleotide biosynthesis, UMP => UDP/UTP,CDP/CTP (module M00052, complete in this genome)
Step 1: UMP <=> UDP. ATP + UMP <=> ADP + UDP (R00158, EC 2.7.4.22). Catalysed by uridylate kinase: pyrH (CTRC971_03590).
Step 2: UDP <=> UTP. ATP + UDP <=> ADP + UTP (R00156, EC 2.7.4.6). Catalysed by nucleoside-diphosphate kinase: ndk.
Step 3: UTP <=> CTP. ATP + UTP + Ammonia <=> ADP + Orthophosphate + CTP (R00571, EC 6.3.4.2). Catalysed by CTP synthase: pyrG (CTRC971_00945). Alternatively: ATP + UTP + L-Glutamine + H2O <=> ADP + Orthophosphate + CTP + L-Glutamate (R00573, EC 6.3.4.2). Catalysed by CTP synthase: pyrG.
Step 4: CTP <=> CDP. ATP + CDP <=> ADP + CTP (R00570, EC 2.7.4.6). Catalysed by nucleoside-diphosphate kinase: ndk.

Fatty acid biosynthesis, initiation (module M00082, complete in this genome)
Step 1: Acetyl-CoA <=> Malonyl-CoA. ATP + Acetyl-CoA + HCO3- <=> ADP + Orthophosphate + Malonyl-CoA (R00742, EC 6.4.1.2). Catalysed by acetyl-CoA carboxylase, biotin carboxylase subunit: CTRC971_00650; acetyl-CoA carboxylase carboxyl transferase subunit alpha: CTRC971_01360; acetyl-CoA carboxylase carboxyl transferase subunit beta: CTRC971_01505; acetyl-CoA carboxylase biotin carboxyl carrier protein: CTRC971_00645.
Step 2: Malonyl-CoA <=> Malonyl-[acyl-carrier protein]. Malonyl-CoA + Acyl-carrier protein <=> CoA + Malonyl-[acyl-carrier protein] (R01626, EC 2.3.1.39). Catalysed by [acyl-carrier-protein] S-malonyltransferase: CTRC971_01225.
Step 3: From the substrate of step 1: Acetyl-CoA <=> Acetyl-[acyl-carrier protein]. Reaction R01624. No gene is listed for this step.
Step 4: Acetyl-[acyl-carrier protein] + Malonyl-[acyl-carrier protein] <=> Acetoacetyl-[acp]. Reaction R04355 (CTRC971_04085), as in step 1 of module M00083.
- Alternative to steps 3-4: Acetyl-CoA + Malonyl-[acyl-carrier protein] <=> Acetoacetyl-[acp]. Acetyl-CoA + Malonyl-[acyl-carrier protein] <=> Acetoacetyl-[acp] + CoA + CO2 (R10707, EC 2.3.1.180). Catalysed by 3-oxoacyl-[acyl-carrier-protein] synthase III: CTRC971_01230.

Phosphatidylethanolamine (PE) biosynthesis, PA => PS => PE (module M00093, complete in this genome)
Step 1: Phosphatidate <=> CDP-diacylglycerol. CTP + Phosphatidate <=> Diphosphate + CDP-diacylglycerol (R01799, EC 2.7.7.41). Catalysed by phosphatidate cytidylyltransferase: CTRC971_02365.
Step 2: CDP-diacylglycerol <=> Phosphatidylserine. CDP-diacylglycerol + L-Serine <=> CMP + Phosphatidylserine (R01800, EC 2.7.8.8). Catalysed by CDP-diacylglycerol---serine O-phosphatidyltransferase: CTRC971_04410.
Step 3: Phosphatidylserine <=> Phosphatidylethanolamine. Phosphatidylserine <=> Phosphatidylethanolamine + CO2 (R02055, EC 4.1.1.65). Catalysed by phosphatidylserine decarboxylase: CTRC971_03700.

Glycogen biosynthesis, glucose-1P => glycogen/starch (module M00854, complete in this genome)
Step 1: D-Glucose 1-phosphate <=> UDP-glucose. Reaction R00289. No gene is listed for this step.
Step 2: UDP-glucose <=> Amylose. Reaction R00292. No gene is listed for this step.
Step 3: From the substrate of step 1: D-Glucose 1-phosphate <=> ADP-glucose. ATP + D-Glucose 1-phosphate <=> Diphosphate + ADP-glucose (R00948, EC 2.7.7.27). Catalysed by glucose-1-phosphate adenylyltransferase: CTRC971_02580.
Step 4: ADP-glucose <=> Amylose. ADP-glucose + Amylose <=> ADP + Amylose (R02421, EC 2.4.1.21). Catalysed by starch synthase: glgA (CTRC971_04240).
Step 5: Amylose <=> Starch (R02110, EC 2.4.1.18). Catalysed by 1,4-alpha-glucan branching enzyme: CTRC971_04655.

Reductive pentose phosphate cycle (Calvin cycle) (module M00165, partly present)
Step 1: CO2 + D-Ribulose 1,5-bisphosphate <=> 3-Phospho-D-glycerate. Reaction R00024. No gene is listed for this step.
Step 2: 3-Phospho-D-glycerate <=> 3-Phospho-D-glyceroyl phosphate. Reaction R01512 (pgk), as in step 3 of module M00002.
Step 3: 3-Phospho-D-glyceroyl phosphate <=> D-Glyceraldehyde 3-phosphate. Reaction R01061 (CTRC971_02670), as in step 2 of module M00002.
Step 4: D-Glyceraldehyde 3-phosphate <=> Glycerone phosphate. Reaction R01015 (tpiA), as in step 1 of module M00002.
Step 5: D-Glyceraldehyde 3-phosphate + Glycerone phosphate <=> D-Fructose 1,6-bisphosphate. D-Fructose 1,6-bisphosphate <=> Glycerone phosphate + D-Glyceraldehyde 3-phosphate (R01068, EC 4.1.2.13). Catalysed by fructose-bisphosphate aldolase, class I: CTRC971_01105.
Step 6: D-Fructose 1,6-bisphosphate <=> D-Fructose 6-phosphate. Reaction R00762. No gene is listed for this step.
Step 7: D-Fructose 6-phosphate + D-Glyceraldehyde 3-phosphate <=> D-Erythrose 4-phosphate + D-Xylulose 5-phosphate. Reaction R01067 (CTRC971_03980), as in step 8 of module M00004.
Step 8: D-Erythrose 4-phosphate + Glycerone phosphate <=> Sedoheptulose 1,7-bisphosphate. Sedoheptulose 1,7-bisphosphate <=> Glycerone phosphate + D-Erythrose 4-phosphate (R01829, EC 4.1.2.13). Catalysed by fructose-bisphosphate aldolase, class I: CTRC971_01105.
Step 9: From the product of step 7: D-Erythrose 4-phosphate + D-Fructose 6-phosphate <=> Sedoheptulose 7-phosphate + D-Glyceraldehyde 3-phosphate. Reaction R08575 (CTRC971_01600), as in step 7 of module M00004.
Step 10: From the product of step 8: Sedoheptulose 1,7-bisphosphate <=> Sedoheptulose 7-phosphate. Reaction R01845. No gene is listed for this step.
Step 11: Sedoheptulose 7-phosphate + D-Glyceraldehyde 3-phosphate <=> D-Ribose 5-phosphate + D-Xylulose 5-phosphate. Reaction R01641 (CTRC971_03980), as in step 6 of module M00004.
Step 12: D-Ribose 5-phosphate <=> D-Ribulose 5-phosphate. Reaction R01056 (CTRC971_01095), as in step 5 of module M00004.
Step 13: From the product of step 11: D-Xylulose 5-phosphate <=> D-Ribulose 5-phosphate. Reaction R01529 (CTRC971_00635), as in step 4 of module M00004.
Step 14: D-Ribulose 5-phosphate <=> D-Ribulose 1,5-bisphosphate. Reaction R01523. No gene is listed for this step.

Riboflavin biosynthesis, plants and bacteria, GTP => riboflavin/FMN/FAD (module M00125, partly present)
Step 1: GTP <=> 2,5-Diamino-6-(5-phospho-D-ribosylamino)pyrimidin-4(3H)-one. Reaction R00425 (CTRC971_03875), as in step 1 of module M00840.
Step 2: 2,5-Diamino-6-(5-phospho-D-ribosylamino)pyrimidin-4(3H)-one <=> 5-Amino-6-(5'-phosphoribosylamino)uracil. 2,5-Diamino-6-(5-phospho-D-ribosylamino)pyrimidin-4(3H)-one + H2O <=> 5-Amino-6-(5'-phosphoribosylamino)uracil + Ammonia (R03459, EC 3.5.4.26). Catalysed by diaminohydroxyphosphoribosylaminopyrimidine deaminase / 5-amino-6-(5-phosphoribosylamino)uracil reductase: CTRC971_03870.
